# De Novo Triacylglycerol Biosynthesis TG(22:0/i-19:0/8:0) (SMP0036693, PW037595)

Organism: Homo sapiens
Category: Metabolic

## Reactions
1. NADH + Dihydroxyacetone phosphate + Hydrogen Ion => NAD + Glycerol 3-phosphate; catalyst: Glycerol-3-phosphate dehydrogenase [NAD(+)], cytoplasmic (GPD1)
2. Docosanoyl-CoA + Glycerol 3-phosphate => Coenzyme A + LPA(22:0/0:0); catalyst: Glycerol-3-phosphate acyltransferase 1, mitochondrial (GPAM)
3. Isononadecanoyl-CoA + LPA(22:0/0:0) => Coenzyme A + PA(22:0/i-19:0); catalyst: 1-acyl-sn-glycerol-3-phosphate acyltransferase alpha (AGPAT1)
4. Water + PA(22:0/i-19:0) => DG(22:0/i-19:0/0:0) + Phosphate; catalyst: Phosphatidate phosphatase LPIN1 (LPIN1)
5. DG(22:0/i-19:0/0:0) + Octanoyl-CoA => Coenzyme A + TG(22:0/i-19:0/8:0); catalyst: Diacylglycerol O-acyltransferase 1 (DGAT1)

## Linked pathways
Glycolysis via Dihydroxyacetone phosphate

## Proteins
Glycerol-3-phosphate acyltransferase 1, mitochondrial (GPAM, Q9HCL2); Glycerol-3-phosphate dehydrogenase [NAD(+)], cytoplasmic (GPD1, P21695); 1-acyl-sn-glycerol-3-phosphate acyltransferase alpha (AGPAT1, Q99943); Diacylglycerol O-acyltransferase 1 (DGAT1, O75907); Phosphatidate phosphatase LPIN1 (LPIN1, Q14693)

## Metabolites
Coenzyme A; DG(22:0/i-19:0/0:0); Dihydroxyacetone phosphate; Docosanoyl-CoA; Glycerol 3-phosphate; Hydrogen Ion; Isononadecanoyl-CoA; LPA(22:0/0:0); NAD; NADH; Octanoyl-CoA; PA(22:0/i-19:0); Phosphate; TG(22:0/i-19:0/8:0); Water

## Summary
A triglyceride (TG, triacylglycerol, TAG, or triacylglyceride) is an ester derived from glycerol and three fatty acids. Triglycerides are the main constituents of body fat in humans and other animals, as well as vegetable fat. They are also present in the blood to enable the bidirectional transference of adipose fat and blood glucose from the liver, and are a major component of human skin oils. (Wikipedia) De novo biosynthesis of triglycerides is also known as the phosphatidic acid pathway, and it is mainly associated with the liver and adipose tissue. All membrane-localized enzymes are coloured dark green in the image. First, dihydroxyacetone phosphate (or glycerone phosphate) from glycolysis is used by the cytosolic enzyme glycerol-3-phosphate dehydrogenase [NAD(+)] to synthesize sn-glycerol 3-phosphate. Second, the mitochondrial outer membrane enzyme glycerol-3-phosphate acyltransferase esterifies an acyl-group to the sn-1 position of sn-glycerol 3-phosphate to form 1-acyl-sn-glycerol 3-phosphate (lysophosphatidic acid or LPA). The next three steps are localized to the endoplasmic reticulum membrane. The enzyme 1-acyl-sn-glycerol-3-phosphate acyltransferase converts LPA into phosphatidic acid (1,2-diacyl-sn-glycerol 3-phosphate) by esterifying an acyl-group to the sn-2 position of the glycerol backbone. Next, magnesium-dependent phosphatidate phosphatase catalyzes the conversion of phosphatidic acid into diacylglycerol. Last, the enzyme diacylglycerol O-acyltransferase synthesizes triacylglycerol from diacylglycerol and a fatty acyl-CoA.

## References
PMID 18238778, PMID 21873652, PMID 16214399, PMID 8944226, PMID 24549054, PMID 7772607, PMID 14702039, PMID 17974005